Vitamins and Cofactor Biosynthesis in an organism or community that the file does not name
Subsystem of SRR9220353.asm1 (Gibbons-Lab/2021_microbiome_course_data), a genome-scale metabolic model of an organism or community that the file does not name. It holds 8 reactions and 6 genes.
The model file names no subsystems; reactions are grouped by the subsystem or pathway that their identifiers have in BiGG, VMH, KEGG or MetaCyc, so a group may be only a fragment of its pathway.

- Adenosyl-cobyric acid + 1-Aminopropan-2-ol + ATP => Adenosyl cobinamide + ADP + H+ + Phosphate in the cytosol. Adenosylcobinamide-phosphate synthase (EC 6.3.1.10), encoded by k141_102_204. KEGG R07302; MetaNetX MNXR95438.
- Adenosyl-cobyric acid + D-1-Aminopropan-2-ol O-phosphate + ATP => Adenosyl cobinamide phosphate + ADP + H+ + Phosphate in the cytosol. Adenosylcobinamide-phosphate synthase (EC 6.3.1.10), encoded by k141_102_204 or k141_67_16. Rhea 21896, 21897; KEGG R06529; MetaNetX MNXR95439.
- 4-Amino-5-hydroxymethyl-2-methylpyrimidine + CTP => 4-Amino-2-methyl-5-phosphomethylpyrimidine + CDP + H+ in the cytosol. Hydroxymethylpyrimidine kinase (CTP), encoded by k141_102_130. MetaNetX MNXR143165.
- 4-Amino-5-hydroxymethyl-2-methylpyrimidine + UTP => 4-Amino-2-methyl-5-phosphomethylpyrimidine + H+ + UDP in the cytosol. Hydroxymethylpyrimidine kinase (UTP), encoded by k141_102_130. MetaNetX MNXR143166.
- 4-Amino-5-hydroxymethyl-2-methylpyrimidine + GTP => 4-Amino-2-methyl-5-phosphomethylpyrimidine + GDP + H+ in the cytosol. Hydroxymethylpyrimidine kinase (GTP), encoded by k141_102_130. MetaNetX MNXR143167.
- FADH2 + H+ + 5,10-Methylenetetrahydrofolate => 5-Methyltetrahydrofolate + FAD in the cytosol. 5,10-methylenetetrahydrofolate reductase (FADH2) (EC 1.7.99.5), encoded by k141_126_83. MetaNetX MNXR101753.
- D-4'-Phosphopantothenate + CTP + L-Cysteine => N-((R)-4-Phosphopantothenoyl)-L-cysteine + CDP + H+ + Phosphate in the cytosol. Phosphopantothenate-cysteine ligase (EC 6.3.2.5), encoded by k141_42_123. MetaNetX MNXR103118.
- 3 Menaquinone 8 + Protoporphyrinogen IX => 3 Menaquinol 8 + Protoporphyrin in the cytosol. Protoporphyrinogen oxidase (anaerobic, menaquinone), encoded by k141_178_99. Rhea 30575, 30576; MetaNetX MNXR103129.